Sulfur metabolism in Escherichia coli P0302308 3
Subsystem of AGORA2 Escherichia coli P0302308 3, a genome-scale metabolic model of Escherichia coli P0302308 3, version 2.01. It holds 8 reactions and 10 genes.

reaction | equation | compartment | EC | gene rule | PMID
Adenosine phosphosulfate reductase (Menaquinol) | Menaquinol 8 + Phosphoadenosine phosphosulfate => 2 H+ + Menaquinone 8 + adenosine 3,5-bismonophosphate(4-) + Sulfite | cytosol | 1.8.4.8 | 1116155.3.3306_12.peg | -
sulfite reductase (NADPH2) | 5 H+ + 3 NADPH + Sulfite => 3 H2O + Hydrogen sulfide + 3 NADP+ | cytosol | 1.8.1.2 | 1116155.3.3307_14.peg or 1116155.3.3308_15.peg | -
Thiosulfate Sulfurtransferase | hydrogen cyanide + thiosulfate(2-) <=> H+ + Sulfite + thiocyanate | cytosol | 2.8.1.1 | ECP03023083_RS20225 | -
Sulfate adenyltransferase | ATP + GTP + H2O + sulfate => 5-adenylyl sulfate(2-) + GDP + phosphate + Diphosphate | cytosol | 2.7.7.4 | ECP03023083_RS16670 and ECP03023083_RS16665 | -
Taurine dioxygenase | 2-Oxoglutarate + O2 + Taurine => Aminoacetaldehyde + CO2 + H+ + Sulfite + Succinate | cytosol | 1.14.11.17 | ECP03023083_RS03520 | -
FMN-dependent monooxygenase taurine | Reduced FMN + O2 + Taurine => Aminoacetaldehyde + FMN + H2O + H+ + Sulfite | cytosol | - | ECP03023083_RS07440 | -
AMP,sulfite:thioredoxin-disulfide oxidoreductase(adenosine-5-phosphosulfate-forming) | H2O + Phosphoadenosine phosphosulfate + Reduced thioredoxin => AMP + 2 H+ + phosphate + Sulfite + Oxidized thioredoxin | cytosol | 1.8.4.10 | unknown gene and ECP03023083_RS16725 | -
Thioredoxin reductase (EC 1.8.1.9) | H+ + NADPH + Oxidized thioredoxin <=> NADP+ + Reduced thioredoxin | cytosol | 1.8.1.9 | ECP03023083_RS06625 | -